# Cardiolipin Biosynthesis CL(18:0/18:2(9Z,12Z)/20:4(5Z,8Z,11Z,14Z)/22:5(4Z,7Z,10Z,13Z,16Z)) (SMP0650177)

Organism: Rattus norvegicus
Category: Metabolite Pathway / Metabolic

## Summary
Cardiolipin (CL) is an important component of the inner mitochondrial membrane where it constitutes about 20% of the total lipid composition. It is essential for the optimal function of numerous enzymes that are involved in mitochondrial energy metabolism (Wikipedia). Cardiolipin biosynthesis occurs mainly in the mitochondria, but there also exists an alternative synthesis route for CDP-diacylglycerol that takes place in the endoplasmic reticulum. This second route may supplement this pathway. All membrane-localized enzymes are coloured dark green in the image. First, dihydroxyacetone phosphate (or glycerone phosphate) from glycolysis is used by the cytosolic enzyme glycerol-3-phosphate dehydrogenase [NAD(+)] to synthesize sn-glycerol 3-phosphate. Second, the mitochondrial outer membrane enzyme glycerol-3-phosphate acyltransferase esterifies an acyl-group to the sn-1 position of sn-glycerol 3-phosphate to form 1-acyl-sn-glycerol 3-phosphate (lysophosphatidic acid or LPA). Third, the enzyme 1-acyl-sn-glycerol-3-phosphate acyltransferase converts LPA into phosphatidic acid (PA or 1,2-diacyl-sn-glycerol 3-phosphate) by esterifying an acyl-group to the sn-2 position of the glycerol backbone. PA is then transferred to the inner mitochondrial membrane to continue cardiolipin synthesis. Fourth, magnesium-dependent phosphatidate cytidylyltransferase catalyzes the conversion of PA into CDP-diacylglycerol. Fifth, CDP-diacylglycerol--glycerol-3-phosphate 3-phosphatidyltransferase synthesizes phosphatidylglycerophosphate (PGP). Sixth, phosphatidylglycerophosphatase and protein-tyrosine phosphatase dephosphorylates PGP to form phosphatidylglycerol (PG). Last, cardiolipin synthase catalyzes the synthesis of cardiolipin by transferring a phosphatidyl group from a second CDP-diacylglycerol to PG. It requires a divalent metal cation cofactor.